R GROUP SYNTHESIS in an organism or community that the file does not name
Subsystem of reduced_model_ZeLa_P2_Bio145 (LewisLabUCSD/iCHO3K), a genome-scale metabolic model of an organism or community that the file does not name. It holds 24 reactions.

1. R group coenzyme a ligase (ARTCOAL3)
   h2o + rtotal3coa c => H+ + CoA + r total 3 position  (cytosol)

2. R group artificial flux (C16:1) (ARTFR12)
   FADH2 [mitochondrion] + hexadec-2-enoyl-CoA [cytosol] => FAD [mitochondrion] + R group 1 Coenzyme A [cytosol]

3. R group artificial flux (ARTFR13)
   tetradecanoyl-coa (n-c14:0coa) [cytosol] => 0.125 CoA [mitochondrion] + 0.875 R group 1 Coenzyme A [cytosol]

4. R group artificial flux (C18:3, n-3) (ARTFR202)
   0.125 CoA [mitochondrion] + H+ [mitochondrion] + NADPH [mitochondrion] + 2 FADH2 [mitochondrion] + (9Z,12Z,15Z-Octadecatrienoyl) coenzyme A [cytosol] => NADP+ [mitochondrion] + 2 FAD [mitochondrion] + 1.125 r group 2 coenzyme a [cytosol]

5. R total flux 2 position (RTOT_2)
   r group 2 coenzyme a + r4coa_cho => 2 rtotal2coa c  (cytosol)

6. R group coenzyme a ligase (ARTCOAL2)
   h2o + rtotal2coa c => H+ + CoA + r total 2 position  (cytosol)

7. R group artificial flux (ARTFR203)
   0.125 CoA [mitochondrion] + H+ [mitochondrion] + NADPH [mitochondrion] + 2 FADH2 [mitochondrion] + gamma-linolenoyl-coa [cytosol] => NADP+ [mitochondrion] + 2 FAD [mitochondrion] + 1.125 r group 2 coenzyme a [cytosol]

8. R group artificial flux (ARTFR204)
   0.125 CoA [mitochondrion] + 2 H+ [mitochondrion] + 2 NADPH [mitochondrion] + 2 FADH2 [mitochondrion] + stearidonyl coenzyme a [cytosol] => 2 NADP+ [mitochondrion] + 2 FAD [mitochondrion] + 1.125 r group 2 coenzyme a [cytosol]

9. R group artificial flux (ARTFR205)
   0.25 CoA [mitochondrion] + H+ [mitochondrion] + NADPH [mitochondrion] + 2 FADH2 [mitochondrion] + dihomo-gamma-linolenyl coenzyme a [cytosol] => NADP+ [mitochondrion] + 2 FAD [mitochondrion] + 1.25 r group 2 coenzyme a [cytosol]

10. R group artificial flux (ARTFR206)
   0.25 CoA [mitochondrion] + 2 H+ [mitochondrion] + 2 NADPH [mitochondrion] + 2 FADH2 [mitochondrion] + c20:4-coa [cytosol] => 2 NADP+ [mitochondrion] + 2 FAD [mitochondrion] + 1.25 r group 2 coenzyme a [cytosol]

11. R group artificial flux (ARTFR207)
   0.25 CoA [mitochondrion] + arachidyl coenzyme a [cytosol] => 1.25 r group 2 coenzyme a [cytosol]

12. R group artificial flux (ARTFR208)
   0.25 CoA [mitochondrion] + 2 H+ [mitochondrion] + 2 NADPH [mitochondrion] + 3 FADH2 [mitochondrion] + timnodonyl coenzyme a [cytosol] => 2 NADP+ [mitochondrion] + 3 FAD [mitochondrion] + 1.25 r group 2 coenzyme a [cytosol]

13. R group artificial flux (ARTFR209)
   0.375 CoA [mitochondrion] + 2 H+ [mitochondrion] + 2 NADPH [mitochondrion] + 2 FADH2 [mitochondrion] + adrenyl coenzyme a [cytosol] => 2 NADP+ [mitochondrion] + 2 FAD [mitochondrion] + 1.375 r group 2 coenzyme a [cytosol]

14. R group artificial flux (ARTFR210)
   0.125 CoA [mitochondrion] + H+ [mitochondrion] + NADPH [mitochondrion] + FADH2 [mitochondrion] + linoleic coenzyme a [cytosol] => NADP+ [mitochondrion] + FAD [mitochondrion] + 1.125 r group 2 coenzyme a [cytosol]

15. R group artificial flux (ARTFR211)
   0.375 CoA [mitochondrion] + 2 H+ [mitochondrion] + 2 NADPH [mitochondrion] + 3 FADH2 [mitochondrion] + clupanodonyl coa [cytosol] => 2 NADP+ [mitochondrion] + 3 FAD [mitochondrion] + 1.375 r group 2 coenzyme a [cytosol]

16. R group artificial flux (ARTFR212)
   0.375 CoA [mitochondrion] + 2 H+ [mitochondrion] + 2 NADPH [mitochondrion] + 3 FADH2 [mitochondrion] + docosa-4,7,10,13,16-pentaenoyl coenzyme a [cytosol] => 2 NADP+ [mitochondrion] + 3 FAD [mitochondrion] + 1.375 r group 2 coenzyme a [cytosol]

17. R group artificial flux (ARTFR213)
   0.375 CoA [mitochondrion] + 3 H+ [mitochondrion] + 3 NADPH [mitochondrion] + 3 FADH2 [mitochondrion] + cervonyl coenzyme a [cytosol] => 3 NADP+ [mitochondrion] + 3 FAD [mitochondrion] + 1.375 r group 2 coenzyme a [cytosol]

18. R group artificial flux (ARTFR41)
   FADH2 [mitochondrion] + hexadec-2-enoyl-CoA [cytosol] => FAD [mitochondrion] + r4coa_cho [cytosol]

19. R group artificial flux (ARTFR42)
   0.125 CoA [mitochondrion] + FADH2 [mitochondrion] + octadecenoyl-coa (n-c18:1coa) [cytosol] => FAD [mitochondrion] + 1.125 r4coa_cho [cytosol]

20. R group artificial flux (ARTFR43)
   0.125 CoA [mitochondrion] + FADH2 [mitochondrion] + cis-vaccenoyl CoA [cytosol] => FAD [mitochondrion] + 1.125 r4coa_cho [cytosol]

21. R group artificial flux (ARTFR44)
   0.125 CoA [mitochondrion] + 2 FADH2 [mitochondrion] + 6Z,9Z-octadecadienoyl-CoA [cytosol] => 2 FAD [mitochondrion] + 1.125 r4coa_cho [cytosol]

22. R group artificial flux (ARTFR45)
   0.5 CoA [mitochondrion] + FADH2 [mitochondrion] + nervonyl coenzyme a [cytosol] => FAD [mitochondrion] + 1.5 r4coa_cho [cytosol]

23. R group artificial flux (ARTFR46)
   0.125 CoA [mitochondrion] + FADH2 [mitochondrion] + trans-octadec-2-enoyl-coa [cytosol] => FAD [mitochondrion] + 1.125 r4coa_cho [cytosol]

24. R group to palmitate conversion (ARTPLM3m)
   rtotal3coa c <=> palmitoyl-coa (n-c16:0coa)  (mitochondrion)